Pyrimidine synthesis in Homo sapiens
Subsystem of Recon4_BRCA (SysBioChalmers/EnzymeConstrained_humanModels), a genome-scale metabolic model of Homo sapiens. It holds 3 reactions and 2 genes.

- thioredoxin + UTP <-> dUTP + H2O + mitooxidized thioredoxin in the mitochondria. Ribonucleoside-Diphosphate Reductase (EC 1.17.4.1), no gene assigned. PMID 6997299, 8483833.
- dTDP + H+ + PEP <-> dTTP + pyruvate in the cytosol. Pyruvate Kinase (EC 2.7.1.40), encoded by PKM. PMID 10585400, 8967971.
- ATP + dTMP -> ADP + dTDP in the mitochondria. DTMP Kinase in Mitochondria (EC 2.7.4.12, 2.7.4.13, 2.7.4.9), encoded by DTYMK. PMID 17403938.